Cardiolipin Biosynthesis CL(12:0/12:0/18:2(9Z,11Z)/i-24:0) (SMP0189111)

Organism: Homo sapiens
Category: Metabolite Pathway / Metabolic

Summary:
Cardiolipin (CL) is an important component of the inner mitochondrial membrane where it constitutes about 20% of the total lipid composition. It is essential for the optimal function of numerous enzymes that are involved in mitochondrial energy metabolism (Wikipedia). Cardiolipin biosynthesis occurs mainly in the mitochondria, but there also exists an alternative synthesis route for CDP-diacylglycerol that takes place in the endoplasmic reticulum. This second route may supplement this pathway. All membrane-localized enzymes are coloured dark green in the image. First, dihydroxyacetone phosphate (or glycerone phosphate) from glycolysis is used by the cytosolic enzyme glycerol-3-phosphate dehydrogenase [NAD(+)] to synthesize sn-glycerol 3-phosphate. Second, the mitochondrial outer membrane enzyme glycerol-3-phosphate acyltransferase esterifies an acyl-group to the sn-1 position of sn-glycerol 3-phosphate to form 1-acyl-sn-glycerol 3-phosphate (lysophosphatidic acid or LPA). Third, the enzyme 1-acyl-sn-glycerol-3-phosphate acyltransferase converts LPA into phosphatidic acid (PA or 1,2-diacyl-sn-glycerol 3-phosphate) by esterifying an acyl-group to the sn-2 position of the glycerol backbone. PA is then transferred to the inner mitochondrial membrane to continue cardiolipin synthesis. Fourth, magnesium-dependent phosphatidate cytidylyltransferase catalyzes the conversion of PA into CDP-diacylglycerol. Fifth, CDP-diacylglycerol--glycerol-3-phosphate 3-phosphatidyltransferase synthesizes phosphatidylglycerophosphate (PGP). Sixth, phosphatidylglycerophosphatase and protein-tyrosine phosphatase dephosphorylates PGP to form phosphatidylglycerol (PG). Last, cardiolipin synthase catalyzes the synthesis of cardiolipin by transferring a phosphatidyl group from a second CDP-diacylglycerol to PG. It requires a divalent metal cation cofactor.

Reactions among these elements:
1. Dihydroxyacetone phosphate + NADH => Glycerol 3-phosphate + NAD; catalysed by Glycerol-3-phosphate dehydrogenase [NAD(+)], cytoplasmic (GPD1)
2. Lauroyl-CoA + Glycerol 3-phosphate => Coenzyme A + LysoPA(12:0/0:0); catalysed by Glycerol-3-phosphate acyltransferase (GPAM), glycerol-3-phosphate acyltransferase
3. LysoPA(12:0/0:0) + Lauroyl-CoA => Coenzyme A + PA(12:0/12:0); catalysed by 1-Acyl-sn-glycerol-3-phosphate acyltransferase epsilon

Proteins:
Glycerol-3-phosphate dehydrogenase [NAD(+)], cytoplasmic (GPD1, P21695); 1-Acyl-sn-glycerol-3-phosphate acyltransferase epsilon (AGPAT5, Q9NUQ2); Phosphatidate cytidylyltransferase 2 (CDS2, O95674); CDP-diacylglycerol--glycerol-3-phosphate 3-phosphatidyltransferase, mitochondrial (PGS1, Q32NB8); Phosphatidylglycerophosphatase and protein-tyrosine phosphatase 1 (PTPMT1, Q8WUK0); Cardiolipin synthase (CRLS1, Q9UJA2); Glycerol-3-phosphate acyltransferase

Genes in the diagram:
GPAM

Metabolites:
CDP-DG(12:0/12:0); CDP-DG(18:2(9Z,11Z)/i-24:0); Coenzyme A; Cytidine monophosphate; Cytidine triphosphate; Dihydroxyacetone phosphate; Glycerol 3-phosphate; Hydrogen Ion; Lauroyl-CoA; LysoPA(12:0/0:0); NAD; NADH; PA(12:0/12:0); PG(16:0/16:0); PGP(12:0/12:0); Phosphate; Pyrophosphate; Water

References:
PMID 16678169, PMID 21173190, PMID 22409430, PMID 16460752, PMID 24549054, PMID 7772607, PMID 14702039, PMID 17974005